Model Exported from COBRA Toolbox (emilpaulitz/PCM): Thiamine metabolism
Organism: Arabidopsis thaliana
9 reactions and 3 genes.

- H2O, water + Thiamine + 0.306794 prot_standard → H+, proton + 4-Amino-5-hydroxymethyl-2-methylpyrimidine + 5-(2-Hydroxyethyl)-4-methylthiazole in the chloroplast. thiamin hydrolase (EC 3.5.99.2), no gene assigned. Evidence and GPR from Uniprot or BRENDA
- Adenosine 5-triphosphate + H+, proton + 4-Amino-5-hydroxymethyl-2-methylpyrimidine + 344.525 prot_Q5M731 → Adenosine 5-diphosphate + 4-Amino-2-methyl-5-(phosphooxymethyl)pyrimidine in the chloroplast. ATP:4-amino-5-hydroxymethyl-2-methylpyrimidine 5-phosphotransferase (EC 2.7.1.49), encoded by TH1. Imported from aragem model, gpr from Uniprot
- Formate + L-Methionine + H+, proton + CO + 4-Amino-2-methyl-5-(phosphooxymethyl)pyrimidine + 5'-Deoxyadenosine + 0.991049 prot_O82392 → 5-Aminoimidazole ribonucleotide + S-Adenosylmethionine in the chloroplast. 5-amino-1-(5-phospho-D-ribosyl)imidazole formate-lyase (decarboxylating, 4-amino-2-methyl-5-phosphomethylpyrimidine-forming) (reversible) (EC 4.1.99.17), encoded by THIC.
- 5-Aminoimidazole ribonucleotide + S-Adenosylmethionine + 1.45132 prot_O82392 → Formate + L-Methionine + H+, proton + CO + 4-Amino-2-methyl-5-(phosphooxymethyl)pyrimidine + 5'-Deoxyadenosine in the chloroplast. 5-amino-1-(5-phospho-D-ribosyl)imidazole formate-lyase (decarboxylating, 4-amino-2-methyl-5-phosphomethylpyrimidine-forming) (EC 4.1.99.17), encoded by THIC.
- 4-Methyl-5-(2-phosphooxyethyl)thiazole + 4-Amino-5-hydroxymethyl-2-methylpyrimidine diphosphate + 3.98039 prot_Q5M731 → Diphosphate, Pyrophosphate + Thiamin monophosphate in the chloroplast. 2-methyl-4-amino-5-hydroxymethylpyrimidine-diphosphate:4-methyl-5-(2-phosphoethyl)-thiazole 2-methyl-4-aminopyridine-5-methenyltransferase (EC 2.5.1.3), encoded by TH1. Imported from aragem model, gpr from Uniprot
- Adenosine 5-triphosphate + Thiamin monophosphate + 0.306794 prot_standard → Adenosine 5-diphosphate + ThPP, Thiamine pyrophosphate in the chloroplast. ATP:thiamin-phosphate phosphotransferase (EC 2.7.4.16), no gene assigned. Evidence and GPR from Uniprot or BRENDA
- 4-Amino-5-hydroxymethyl-2-methylpyrimidine diphosphate + 2-(2-Carboxy-4-methylthiazol-5-yl)ethyl phosphate + 3.98039 prot_Q5M731 → Diphosphate, Pyrophosphate + Thiamin monophosphate + CO2, carbon dioxide in the chloroplast. 2-methyl-4-amino-5-hydroxymethylpyrimidine-diphosphate:2-(2-carboxy-4-methylthiazol-5-yl)ethyl phosphate 2-methyl-4-aminopyrimidine-5-methenyltransferase (EC 2.5.1.3), encoded by TH1. Imported from aragem model, gpr from Uniprot
- Cysteine + [Enzyme]-cysteine + 0.934907 prot_Q93WX6 → L-Alanine + [Enzyme]-S-sulfanylcysteine in the chloroplast. L-cysteine:[enzyme]-cysteine sulfurtransferase (EC 2.8.1.7), encoded by CPNIFS.
- L-Alanine + [Enzyme]-S-sulfanylcysteine + 0.934907 prot_Q93WX6 → Cysteine + [Enzyme]-cysteine in the chloroplast. L-cysteine:[enzyme]-cysteine sulfurtransferase (reversible) (EC 2.8.1.7), encoded by CPNIFS.